Biotin metabolism in Shewanella oneidensis
Subsystem of Shewanella oneidensis MR-1 (ModelSEED/ProjectNotebooks), a genome-scale metabolic model of Shewanella oneidensis. It holds 4 reactions and 4 genes.
The model file names no subsystems; reactions are grouped by the subsystem or pathway that their identifiers have in BiGG, VMH, KEGG or MetaCyc, so a group may be only a fragment of its pathway.

1. Biotin:CoA ligase (AMP-forming) (rxn00792), EC 6.2.1.11, 6.3.4.10, 6.3.4.11
   Biotinyl-5-AMP + PPi -> H+ + BIOT + ATP  (cytosol)
   Genes: peg_198

2. 6-Carboxyhexanoyl-CoA:L-alanine C-carboxyhexanoyltransferase (rxn02297), EC 2.3.1.47
   H+ + L-Alanine + Pimeloyl-CoA -> CO2 + CoA + 8-Amino-7-oxononanoate  (cytosol)
   Genes: peg_2489

3. S-Adenosyl-L-methionine:8-amino-7-oxononanoate aminotransferase (rxn02312), EC 2.6.1.62
   S-Adenosyl-L-methionine + 8-Amino-7-oxononanoate <-> S-Adenosyl-4-methylthio-2-oxobutanoate + 7-8-Diaminononanoate  (cytosol)
   Genes: peg_2492

4. 7,8-Diaminononanoate:carbon-dioxide cyclo-ligase (rxn02277), EC 6.3.3.3
   CO2 + 7-8-Diaminononanoate + ATP -> Dethiobiotin + ADP + Phosphate + 3 H+  (cytosol)
   Genes: peg_2487